AGORA2 Streptococcus sanguinis SK160: Glutamate metabolism
Organism: Streptococcus sanguinis SK160
8 reactions and 10 genes.

1. D-Glutamate hydro-lyase (cyclizing)
   D-Glutamate <-> 5-Oxo-D-proline + H2O  (cytosol)
   Genes: WP_002912801.1 or HMPREF9384_RS01810

2. glutamate racemase, EC 5.1.1.3
   D-Glutamate <-> L-glutamate  (cytosol)
   Genes: 888812.3.2205.peg

3. L-Alanine Transaminase, EC 2.6.1.2
   2-Oxoglutarate + L-alanine <-> L-glutamate + Pyruvate  (cytosol)
   Genes: 888812.3.1037.peg

4. ATP:L-glutamate 1-phosphotransferase
   ATP + L-glutamate + H+ <-> ADP + L-Glutamyl 1-phosphate  (cytosol)
   Genes: HMPREF9384_RS09490 or WP_002911168.1

5. Glutamine Synthetase, EC 6.3.1.2
   ATP + L-glutamate + Ammonium -> ADP + L-glutamine + H+ + phosphate  (cytosol)
   Genes: 888812.3.307_18.peg

6. L-Glutamate:NADP+ oxidoreductase (transaminating), EC 1.4.1.13
   2 L-glutamate + NADP+ <-> 2-Oxoglutarate + L-glutamine + H+ + NADPH  (cytosol)
   Genes: HMPREF9384_RS00455 and unknown gene

7. glutamate dehydrogenase (NADP), EC 1.4.1.4
   L-glutamate + H2O + NADP+ <-> 2-Oxoglutarate + H+ + NADPH + Ammonium  (cytosol)
   Genes: 888812.3.366_8.peg or 888812.3.368_8.peg

8. 1-pyrroline-5-carboxylate dehydrogenase, EC 1.5.1.12
   1-Pyrroline-5-carboxylate + 2 H2O + NAD+ -> L-glutamate + H+ + NADH  (cytosol)

Genes: 888812.3.1037.peg, HMPREF9384_RS09490, WP_002911168.1, 888812.3.307_18.peg, 888812.3.366_8.peg, 888812.3.368_8.peg, WP_002912801.1, HMPREF9384_RS01810, HMPREF9384_RS00455, 888812.3.2205.peg